EMBL GEMs Prevotella maculosa DSM 19339 JCM 15638: Valine, leucine, and isoleucine metabolism
Organism: Prevotella maculosa DSM 19339 JCM 15638
15 reactions and 11 genes.
The model file names no subsystems; reactions are grouped by the subsystem or pathway that their identifiers have in BiGG, VMH, KEGG or MetaCyc, so a group may be only a fragment of its pathway.

- H+ + 2 Pyruvate → (S)-2-Acetolactate + CO2 in the cytosol. Acetolactate synthase (EC 2.2.1.6), encoded by WP_019967537.1 or WP_019968298.1 or (WP_008566462.1 and WP_019967537.1).
- (R)-2,3-Dihydroxy-3-methylbutanoate + NADP+ ⇌ (S)-2-Acetolactate + H+ + NADPH in the cytosol. Ketol-acid reductoisomerase (2,3-dihydroxy-3-methylbutanoate) (EC 1.1.1.86), no gene assigned.
- (R)-2,3-Dihydroxy-3-methylbutanoate → 3-Methyl-2-oxobutanoate + H2O in the cytosol. Dihydroxy-acid dehydratase (2,3-dihydroxy-3-methylbutanoate) (EC 4.2.1.9), encoded by WP_025829998.1.
- 3-Methyl-2-oxobutanoate + Acetyl-CoA + H2O → 3-Carboxy-3-hydroxy-4-methylpentanoate + CoA + H+ in the cytosol. 2-isopropylmalate synthase (EC 2.3.3.13), encoded by WP_019967235.1 or WP_019967238.1.
- 2-Isopropylmaleate + H2O ⇌ 3-Carboxy-3-hydroxy-4-methylpentanoate in the cytosol. 2-isopropylmalate hydratase (EC 4.2.1.33), encoded by WP_019967237.1 or (WP_019967236.1 and WP_019967237.1).
- 2-Oxoglutarate + L-Valine ⇌ 3-Methyl-2-oxobutanoate + L-Glutamate in the cytosol. Valine transaminase (EC 2.6.1.6), encoded by WP_019968117.1.
- 2-Oxoglutarate + L-Isoleucine ⇌ (S)-3-Methyl-2-oxopentanoate + L-Glutamate in the cytosol. Isoleucine transaminase (EC 2.6.1.42), encoded by WP_019968117.1.
- 2-Oxoglutarate + L-Leucine ⇌ 4-Methyl-2-oxopentanoate + L-Glutamate in the cytosol. Leucine transaminase (EC 2.6.1.67), encoded by WP_019968117.1.
- 3-Carboxy-2-hydroxy-4-methylpentanoate + NAD+ → 3-Carboxy-4-methyl-2-oxopentanoate + H+ + NADH in the cytosol. 3-isopropylmalate dehydrogenase (EC 1.1.1.85), encoded by WP_019967234.1.
- 3-Carboxy-4-methyl-2-oxopentanoate + H+ → 4-Methyl-2-oxopentanoate + CO2 in the cytosol. 2-Oxo-4-methyl-3-carboxypentanoate decarboxylation (EC 1.1.1.85), spontaneous (no gene).
- 3-Carboxy-2-hydroxy-4-methylpentanoate ⇌ 2-Isopropylmaleate + H2O in the cytosol. 3-isopropylmalate dehydratase (EC 4.2.1.33), encoded by WP_019967237.1 or (WP_019967236.1 and WP_019967237.1).
- L-Threonine → 2-Oxobutanoate + Ammonium in the cytosol. L-threonine deaminase (EC 4.3.1.19), encoded by WP_025829870.1.
- 2-Oxobutanoate + H+ + Pyruvate → (S)-2-Aceto-2-hydroxybutanoate + CO2 in the cytosol. 2-aceto-2-hydroxybutanoate synthase (EC 2.2.1.6), encoded by WP_008566462.1 and WP_019967537.1.
- (S)-2-Aceto-2-hydroxybutanoate + H+ + NADPH ⇌ (R)-2,3-Dihydroxy-3-methylpentanoate + NADP+ in the cytosol. Ketol-acid reductoisomerase (2-Acetolactate) (EC 1.1.1.86), no gene assigned.
- (R)-2,3-Dihydroxy-3-methylpentanoate → (S)-3-Methyl-2-oxopentanoate + H2O in the cytosol. Dihydroxy-acid dehydratase (2,3-dihydroxy-3-methylpentanoate) (EC 4.2.1.9), encoded by WP_025829998.1.